One subsystem of blankName (saracardoso/Metabolic_Models), a genome-scale metabolic model of Homo sapiens: 56 reactions and 3 genes.

1. MAR02591, EC 2.3.1.21
   CoA + O-acetylcarnitine → acetyl-CoA + L-carnitine  (cytosol)
   Genes: CPT1A or CPT1C or CPT1B
   Evidence: PMID 14598172, 2351134, 6361812, 8132483 Closed in the default model.

2. MAR00159, EC 2.3.1.21
   butyryl-CoA + L-carnitine ⇌ CoA + O-butanoylcarnitine  (cytosol)
   Genes: CPT1A or CPT1C or CPT1B
   Evidence: PMID 12133002, 4475632, 5810070

3. MAR02599, EC 2.3.1.21
   CoA + malonyl-carnitin ⇌ L-carnitine + malonyl-CoA  (cytosol)
   Genes: CPT1A or CPT1C or CPT1B
   Evidence: PMID 1735445, 1988962, 2355017, 6361812, 7892212

4. MAR02602, EC 2.3.1.21
   CoA + dodecanoylcarnitine ⇌ lauroyl-CoA + L-carnitine  (cytosol)
   Genes: CPT1A or CPT1C or CPT1B

5. MAR02605, EC 2.3.1.21
   CoA + tridecanoylcarnitine ⇌ L-carnitine + tridecanoyl-CoA  (cytosol)
   Genes: CPT1A or CPT1C or CPT1B

6. MAR02611, EC 2.3.1.21
   (9E)-tetradecenoyl-CoA + L-carnitine ⇌ CoA + tetradecenoylcarnitine(5)  (cytosol)
   Genes: CPT1A or CPT1C or CPT1B

7. MAR02614, EC 2.3.1.21
   (7Z)-tetradecenoyl-CoA + L-carnitine ⇌ CoA + tetradecenoylcarnitine(7)  (cytosol)
   Genes: CPT1A or CPT1C or CPT1B

8. MAR02620, EC 2.3.1.21
   5-tetradecenoyl-CoA + L-carnitine ⇌ CoA + tetradecenoylcarnitine(9)  (cytosol)
   Genes: CPT1A or CPT1C or CPT1B

9. MAR02623, EC 2.3.1.21
   CoA + pentadecanoylcarnitine ⇌ L-carnitine + pentadecanoyl-CoA  (cytosol)
   Genes: CPT1A or CPT1C or CPT1B

10. MAR02633, EC 2.3.1.21
   7-hexadecenoyl-CoA + L-carnitine ⇌ CoA + hexadecenoylcarnitine(9)  (cytosol)
   Genes: CPT1A or CPT1C or CPT1B

11. MAR02636, EC 2.3.1.21
   CoA + palmitoleoyl-carnitine ⇌ L-carnitine + palmitoleoyl-CoA  (cytosol)
   Genes: CPT1A or CPT1C or CPT1B
   Evidence: PMID 1735445, 1988962, 2355017, 6361812, 7892212

12. MAR02642, EC 2.3.1.21
   CoA + heptadecanoylcarnitine ⇌ heptadecanoyl-CoA + L-carnitine  (cytosol)
   Genes: CPT1A or CPT1C or CPT1B

13. MAR02648, EC 2.3.1.21
   (10Z)-heptadecenoyl-CoA + L-carnitine ⇌ CoA + heptadecenoylcarnitine(7)  (cytosol)
   Genes: CPT1A or CPT1C or CPT1B

14. MAR02651, EC 2.3.1.21
   9-heptadecenoyl-CoA + L-carnitine ⇌ CoA + heptadecenoylcarnitine(8)  (cytosol)
   Genes: CPT1A or CPT1C or CPT1B

15. MAR02657, EC 2.3.1.21
   (13Z)-octadecenoyl-CoA + L-carnitine ⇌ CoA + octadecenoylcarnitine(5)  (cytosol)
   Genes: CPT1A or CPT1C or CPT1B

16. MAR02660, EC 2.3.1.21
   CoA + octadecenoylcarnitine(7) ⇌ cis-vaccenoyl-CoA + L-carnitine  (cytosol)
   Genes: CPT1A or CPT1C or CPT1B

17. MAR02663, EC 2.3.1.21
   CoA + L-oleoylcarnitine ⇌ L-carnitine + oleoyl-CoA  (cytosol)
   Genes: CPT1A or CPT1C or CPT1B
   Evidence: PMID 1735445, 1988962, 2355017, 6361812, 7892212

18. MAR02666, EC 2.3.1.21
   (9E)-octadecenoyl-CoA + L-carnitine ⇌ (9E)-octadecenoylcarnitine + CoA  (cytosol)
   Genes: CPT1A or CPT1C or CPT1B

19. MAR02669, EC 2.3.1.21
   (7Z)-octadecenoyl-CoA + L-carnitine ⇌ CoA + octadecenoylcarnitine(11)  (cytosol)
   Genes: CPT1A or CPT1C or CPT1B

20. MAR02672, EC 2.3.1.21
   (6Z,9Z)-octadecadienoyl-CoA + L-carnitine ⇌ (6Z,9Z)-octadecadienoylcarnitine + CoA  (cytosol)
   Genes: CPT1A or CPT1C or CPT1B

21. MAR02675, EC 2.3.1.21
   CoA + nonadecanoylcarnitine ⇌ L-carnitine + nonadecanoyl-CoA  (cytosol)
   Genes: CPT1A or CPT1C or CPT1B

22. MAR02678, EC 2.3.1.21
   CoA + eicosanoylcarnitine ⇌ eicosanoyl-CoA + L-carnitine  (cytosol)
   Genes: CPT1A or CPT1C or CPT1B

23. MAR02681, EC 2.3.1.21
   (13Z)-eicosenoyl-CoA + L-carnitine ⇌ CoA + eicosenoylcarnitine(7)  (cytosol)
   Genes: CPT1A or CPT1C or CPT1B

24. MAR02684, EC 2.3.1.21
   (11Z)-eicosenoyl-CoA + L-carnitine ⇌ CoA + eicosenoylcarnitine(9)  (cytosol)
   Genes: CPT1A or CPT1C or CPT1B

25. MAR02687, EC 2.3.1.21
   9-eicosenoyl-CoA + L-carnitine ⇌ CoA + eicosenoylcarnitine(11)  (cytosol)
   Genes: CPT1A or CPT1C or CPT1B

26. MAR02690, EC 2.3.1.21
   (8Z,11Z)-eicosadienoyl-CoA + L-carnitine ⇌ (8Z,11Z)-eicosadienoylcarnitine + CoA  (cytosol)
   Genes: CPT1A or CPT1C or CPT1B

27. MAR02693, EC 2.3.1.21
   (5Z,8Z,11Z)-eicosatrienoyl-CoA + L-carnitine ⇌ (5Z,8Z,11Z)-eicosatrienoylcarnitine + CoA  (cytosol)
   Genes: CPT1A or CPT1C or CPT1B

28. MAR02699, EC 2.3.1.21
   CoA + heneicosanoylcarnitine ⇌ heneicosanoyl-CoA + L-carnitine  (cytosol)
   Genes: CPT1A or CPT1C or CPT1B

29. MAR02702, EC 2.3.1.21
   CoA + docosanoylcarnitine ⇌ docosanoyl-CoA + L-carnitine  (cytosol)
   Genes: CPT1A or CPT1C or CPT1B

30. MAR02705, EC 2.3.1.21
   (13Z)-docosenoyl-CoA + L-carnitine ⇌ CoA + docosenoylcarnitine  (cytosol)
   Genes: CPT1A or CPT1C or CPT1B

31. MAR02708, EC 2.3.1.21
   (11Z)-docosenoyl-CoA + L-carnitine ⇌ CoA + docosenoylcarnitine(11)  (cytosol)
   Genes: CPT1A or CPT1C or CPT1B

32. MAR02711, EC 2.3.1.21
   CoA + octadecatrienoylcarnitine ⇌ L-carnitine + linolenoyl-CoA  (cytosol)
   Genes: CPT1A or CPT1C or CPT1B

33. MAR02714, EC 2.3.1.21
   (6Z,9Z,12Z,15Z)-octadecatetraenoyl-CoA + L-carnitine ⇌ (6Z,9Z,12Z,15Z)-octadecatetraenoylcarnitine + CoA  (cytosol)
   Genes: CPT1A or CPT1C or CPT1B

34. MAR02717, EC 2.3.1.21
   (8Z,11Z,14Z,17Z)-eicosatetraenoyl-CoA + L-carnitine ⇌ (8Z,11Z,14Z,17Z)-eicosatetraenoylcarnitine + CoA  (cytosol)
   Genes: CPT1A or CPT1C or CPT1B

35. MAR02720, EC 2.3.1.21
   (5Z,8Z,11Z,14Z,17Z)-eicosapentaenoyl-CoA + L-carnitine ⇌ (5Z,8Z,11Z,14Z,17Z)-eicosapentaenoylcarnitine + CoA  (cytosol)
   Genes: CPT1A or CPT1C or CPT1B

36. MAR02726, EC 2.3.1.21
   (7Z,10Z,13Z,16Z,19Z)-docosapentaenoyl-CoA + L-carnitine ⇌ (7Z,10Z,13Z,16Z,19Z)-docosapentaenoylcarnitine + CoA  (cytosol)
   Genes: CPT1A or CPT1C or CPT1B

37. MAR02730, EC 2.3.1.21
   (4Z,7Z,10Z,13Z,16Z,19Z)-docosahexaenoyl-CoA + L-carnitine ⇌ CoA + docosahexaenoylcarnitine  (cytosol)
   Genes: CPT1A or CPT1C or CPT1B

38. MAR02733, EC 2.3.1.21
   (11Z,14Z,17Z)-eicosatrienoyl-CoA + L-carnitine ⇌ (11Z,14Z,17Z)-eicosatrienoylcarnitine + CoA  (cytosol)
   Genes: CPT1A or CPT1C or CPT1B

39. MAR02736, EC 2.3.1.21
   13,16,19-docosatrienoyl-CoA + L-carnitine ⇌ 13,16,19-docosatrienoylcarnitine + CoA  (cytosol)
   Genes: CPT1A or CPT1C or CPT1B

40. MAR02739, EC 2.3.1.21
   10,13,16,19-docosatetraenoyl-CoA + L-carnitine ⇌ 10,13,16,19-docosatetraenoylcarnitine + CoA  (cytosol)
   Genes: CPT1A or CPT1C or CPT1B

41. MAR02746, EC 2.3.1.21
   CoA + gamma-linolenoylcarnitine ⇌ gamma-linolenoyl-CoA + L-carnitine  (cytosol)
   Genes: CPT1A or CPT1C or CPT1B

42. MAR02752, EC 2.3.1.21
   CoA + eicosatrienoylcarnitine ⇌ dihomo-gamma-linolenoyl-CoA + L-carnitine  (cytosol)
   Genes: CPT1A or CPT1C or CPT1B

43. MAR02755, EC 2.3.1.21
   arachidonyl-carnitine + CoA ⇌ arachidonyl-CoA + L-carnitine  (cytosol)
   Genes: CPT1A or CPT1C or CPT1B
   Evidence: PMID 1735445, 1988962, 2355017, 6361812, 7892212

44. MAR02759, EC 2.3.1.21
   (7Z,10Z,13Z,16Z)-docosatetraenoyl-CoA + L-carnitine ⇌ CoA + ocosatetraenoylcarnitine  (cytosol)
   Genes: CPT1A or CPT1C or CPT1B

45. MAR02762, EC 2.3.1.21
   (4Z,7Z,10Z,13Z,16Z)-docosapentaenoyl-CoA + L-carnitine ⇌ (4Z,7Z,10Z,13Z,16Z)-docosapentaenoylcarnitine + CoA  (cytosol)
   Genes: CPT1A or CPT1C or CPT1B

46. MAR02768, EC 2.3.1.21
   (11Z,14Z)-eicosadienoyl-CoA + L-carnitine ⇌ CoA + eicosadienoylcarnitine  (cytosol)
   Genes: CPT1A or CPT1C or CPT1B

47. MAR02771, EC 2.3.1.21
   (13Z,16Z)-docosadienoyl-CoA + L-carnitine ⇌ (13Z,16Z)-docosadienoylcarnitine + CoA + H+  (cytosol)
   Genes: CPT1A or CPT1C or CPT1B

48. MAR02774, EC 2.3.1.21
   10,13,16-docosatrienoyl-CoA + L-carnitine ⇌ 10,13,16-docosatrienoylcarnitine + CoA  (cytosol)
   Genes: CPT1A or CPT1C or CPT1B

49. MAR02877, EC 2.3.1.21
   12,15,18,21-tetracosatetraenoyl-CoA + L-carnitine ⇌ 12,15,18,21-tetracosatetraenoylcarnitine + CoA  (cytosol)
   Genes: CPT1A or CPT1C or CPT1B

50. MAR03521
   4(R),8-dimethyl-nonanoyl-CoA + L-carnitine ⇌ 4,8-dimethylnonanoylcarnitine + CoA  (cytosol)

51. MAR02594, EC 2.3.1.21
   CoA + O-propanoylcarnitine → L-carnitine + propanoyl-CoA  (cytosol)
   Genes: CPT1A or CPT1C or CPT1B
   Evidence: PMID 12133002, 4475632, 5810070 Closed in the default model.

52. MAR02608, EC 2.3.1.21
   CoA + tetradecanoylcarnitine → L-carnitine + myristoyl-CoA  (cytosol)
   Genes: CPT1A or CPT1C or CPT1B Closed in the default model.

53. MAR02626, EC 2.3.1.21
   CoA + L-palmitoylcarnitine → L-carnitine + palmitoyl-CoA  (cytosol)
   Genes: CPT1A or CPT1C or CPT1B
   Evidence: PMID 1735445, 1988962, 2355017, 6361812, 7892212, 14517221, 9691089, 11790793, 14711372, 11356169, 9344464 Closed in the default model.

54. MAR02654, EC 2.3.1.21
   CoA + stearoylcarnitine → L-carnitine + stearoyl-CoA  (cytosol)
   Genes: CPT1A or CPT1C or CPT1B Closed in the default model.

55. MAR02742, EC 2.3.1.21
   CoA + linoleic-carnitine → L-carnitine + linoleoyl-CoA  (cytosol)
   Genes: CPT1A or CPT1C or CPT1B
   Evidence: PMID 1735445, 1988962, 2355017, 6361812, 7892212 Closed in the default model.

56. MAR03032, EC 2.3.1.21
   CoA + L-octanoylcarnitine → L-carnitine + octanoyl-CoA  (cytosol)
   Genes: CPT1A or CPT1C or CPT1B
   Evidence: PMID 1735445, 1988962, 2355017, 6361812, 7892212 Closed in the default model.

Genes: CPT1A, CPT1C, CPT1B

Subsystem: Carnitine shuttle (cytosolic)